Carotenoid biosynthesis in Burkholderia pseudomallei 1026b
Subsystem of Path2Models BMID000000142721, a genome-scale metabolic model of Burkholderia pseudomallei 1026b. It holds 4 reactions and 3 genes.
The model assigns no subsystems; reactions are grouped by the KEGG pathway of their KEGG reaction, so a group may be only a fragment of its pathway. Arrows are two-way because the pipeline did not curate directions.

- 2 Geranylgeranyl diphosphate <=> diphosphate(3-) + (1R,2R,3R)-prephytoene diphosphate in the intracellular. Geranylgeranyl-diphosphate:geranylgeranyl-diphosphate geranylgeranyltransferase (EC 2.5.1.32, 2.5.1.99), encoded by BP1026B_I1313 or BP1026B_II2521. KEGG R02065.
- diphosphate(3-) + 15-cis-phytoene <=> (1R,2R,3R)-prephytoene diphosphate in the intracellular. prephytoene diphosphate:geranylgeranyl-diphosphate geranylgeranyltransferase (EC 2.5.1.32), encoded by BP1026B_I1313 or BP1026B_II2521. KEGG R04218.
- diphosphate(3-) + all-trans-phytoene <=> (1R,2R,3R)-prephytoene diphosphate in the intracellular. prephytoene diphosphate:geranylgeranyl-diphosphate geranylgeranyltransferase (EC 2.5.1.32, 2.5.1.99), encoded by BP1026B_I1313 or BP1026B_II2521. KEGG R07270.
- 2 Farnesyl diphosphate <=> diphosphate(3-) + presqualene diphosphate in the intracellular. farnesyl-diphosphate:farnesyl-diphosphate farnesyltransferase (EC 2.5.1.-, 2.5.1.103, 2.5.1.21, 2.5.1.96), encoded by BP1026B_II0255. KEGG R00702.